Ascorbate and aldarate metabolism in Salmonella enterica subsp enterica serovar Agona str 21 H 10
Subsystem of AGORA2 Salmonella enterica subsp enterica serovar Agona str 21 H 10, a genome-scale metabolic model of Salmonella enterica subsp enterica serovar Agona str 21 H 10, version 2.01. It holds 9 reactions and 16 genes.

1. 2-Dehydro-3-deoxy-L-arabinonate hydro-lyase (2DDPENTHL), EC 4.2.1.43
   2-Dehydro-3-deoxy-L-pentonate → 2,5-Dioxopentanoate + H2O  (cytosol)
   Genes: WP_000048160.1 or SA21_RS21450
   MetaNetX MNXR7131

2. L-ascorbate 6-phosphate lactonase (ASCBPL), EC 3.1.1.-
   L-ascorbate-6-phosphate + H2O → 3-keto-L-gulonate-6-phosphate + H+  (cytosol)
   Genes: SA21_RS25015
   MetaNetX MNXR68413

3. galactarate dehydratase (GALCTD), EC 4.2.1.42
   D-Galactarate → 5-Dehydro-4-deoxy-D-glucarate + H2O  (cytosol)
   Genes: (WP_000739136.1 or SA21_RS11310) or (SA21_RS21510 or SA21_RS23760 or WP_000822143.1 or WP_000697849.1)
   MetaNetX MNXR2498

4. 5-Dehydro-4-deoxy-D-glucarate hydro-lyase (decarboxylating), irreversible (D4DGCDi)
   5-Dehydro-4-deoxy-D-glucarate + H+ → 2,5-Dioxopentanoate + CO2 + H2O  (cytosol)
   Genes: WP_000565903.1

5. 5-dehydro-4-deoxyglucarate aldolase (GLCRAL), EC 4.1.2.20
   5-Dehydro-4-deoxy-D-glucarate → 2-Hydroxy-3-oxopropanoate + Pyruvate  (cytosol)
   Genes: SA21_RS11305
   MetaNetX MNXR2674

6. 2-dehydro-3-deoxyglucarate aldolase (EC 4.1.2.20) (2DH3DGLCA)
   2-Hydroxy-3-oxopropanoate + Pyruvate ⇌ 2-Dehydro-3-deoxy-D-glucarate  (cytosol)
   Genes: SA21_RS11305
   MetaNetX MNXR6097

7. glucarate dehydratase (GLCRD), EC 4.2.1.40
   D-glucarate(2-) → 5-Dehydro-4-deoxy-D-glucarate + H2O  (cytosol)
   Genes: (WP_071591117.1 or SA21_RS07700 or WP_000107112.1) or WP_000282953.1
   MetaNetX MNXR2675

8. D-glucarate hydro-lyase (GLCRHL), EC 4.2.1.40
   D-glucarate(2-) → 2-Dehydro-3-deoxy-D-glucarate + H2O  (cytosol)
   Genes: (SA21_RS07700 or WP_071591117.1 or WP_000107112.1) or WP_000282953.1
   MetaNetX MNXR17798

9. L-Gulono-1,4-lactone lactonohydrolase (LGCN14LACH)
   L-gulono-1,4-lactone + H2O ⇌ L-gulonate + H+  (cytosol)
   Genes: WP_000560527.1